One subsystem of AGORA 1.03 Butyricimonas synergistica DSM 23225, a genome-scale metabolic model of Butyricimonas synergistica DSM 23225: 8 reactions and 13 genes.

1. Acetoacetyl Coenzyme A:Acetate Coa-Transferase, EC 6.2.1.16
   acetoacetate + ATP + CoA -> Acetoacetyl-CoA + AMP + Diphosphate  (cytosol)
   Genes: unknown gene and (g.29568.CDS.3128 or g.29568.CDS.50 or g.29568.CDS.3795 or g.29568.CDS.1890 or g.29568.CDS.1921 or g.29568.CDS.1384)

2. Methylmalonyl-CoA mutase
   Succinyl-CoA <-> (R)-methylmalonyl-CoA(5-)  (cytosol)
   Genes: g.29568.CDS.2594 or g.29568.CDS.2039

3. methylmalonyl-CoA epimerase, EC 5.1.99.1
   (R)-methylmalonyl-CoA(5-) <-> (S)-methylmalonyl-CoA(5-)  (cytosol)
   Genes: g.29568.CDS.154

4. S 2 Methyl 3 oxopropanoyl CoA pyruvate carboxyltransferase
   (S)-methylmalonyl-CoA(5-) + pyruvate <-> Oxaloacetate + Propanoyl-CoA  (cytosol)
   Genes: g.29568.CDS.2195

5. Malonyl CoA pyruvate carboxytransferase
   Malonyl-CoA + pyruvate <-> Acetyl-CoA + Oxaloacetate  (cytosol)
   Genes: g.29568.CDS.2195

6. Phosphate acetyltransferase, EC 2.3.1.222, 2.3.1.8
   phosphate + Propanoyl-CoA -> CoA + Propanoyl phosphate  (cytosol)
   Genes: g.29568.CDS.178

7. Propionate kinase, EC 2.7.2.15
   ADP + Propanoyl phosphate <-> ATP + propionate  (cytosol)
   Genes: g.29568.CDS.419

8. 3-Oxopropanoate:NADP+ oxidoreductase (decarboxylating, CoA-acetylating)
   CoA + 3-oxopropanoate + NADP+ <-> H+ + Malonyl-CoA + NADPH  (cytosol)
   Genes: g.29568.CDS.3146

Subsystem: Propanoate metabolism